# De Novo Triacylglycerol Biosynthesis TG(10:0/12:0/13:0) (SMP0104815, PW105856)

Organism: Rattus norvegicus
Category: Metabolic

## Reactions and transport
1. NADH + Dihydroxyacetone phosphate + Hydrogen Ion => NAD + Glycerol 3-phosphate; catalyst: Glycerol-3-phosphate dehydrogenase [NAD(+)], cytoplasmic (Gpd1l)
2. Decanoyl-CoA + Glycerol 3-phosphate => Coenzyme A + LPA(10:0/0:0); catalyst: Glycerol-3-phosphate acyltransferase 2, mitochondrial (Gpat2)
3. Transport: LPA(10:0/0:0) [Mitochondrial Outer Membrane] => LPA(10:0/0:0) [Endoplasmic Reticulum Membrane]
4. Lauroyl-CoA + LPA(10:0/0:0) => Coenzyme A + PA(10:0/12:0); catalyst: 1-acylglycerol-3-phosphate O-acyltransferase 1
5. PA(10:0/12:0) + Water => DG(10:0/12:0/0:0) + Phosphate; catalyst: Lipin 2
6. Tridecanoyl-CoA + DG(10:0/12:0/0:0) => Coenzyme A + TG(10:0/12:0/13:0); catalyst: Diacylglycerol O-acyltransferase (Dgat1)

## Linked pathways
Glycolysis via Dihydroxyacetone phosphate

## Proteins
Glycerol-3-phosphate dehydrogenase [NAD(+)] (Gpd1l, D3ZAP9); Glycerol-3-phosphate acyltransferase 2, mitochondrial (Gpat2, D3ZI76); 1-acylglycerol-3-phosphate O-acyltransferase 1; Lipin 2; Diacylglycerol O-acyltransferase 1 (Dgat1, Q9ERM3)

## Metabolites
Coenzyme A; DG(10:0/12:0/0:0); Decanoyl-CoA; Dihydroxyacetone phosphate; Glycerol 3-phosphate; Hydrogen Ion; LPA(10:0/0:0); Lauroyl-CoA; NAD; NADH; PA(10:0/12:0); Phosphate; TG(10:0/12:0/13:0); Tridecanoyl-CoA; Water

## Summary
A triglyceride (TG, triacylglycerol, TAG, or triacylglyceride) is an ester derived from glycerol and three fatty acids. Triglycerides are the main constituents of body fat in humans and other animals, as well as vegetable fat. They are also present in the blood to enable the bidirectional transference of adipose fat and blood glucose from the liver, and are a major component of human skin oils (Wikipedia). De novo biosynthesis of triglycerides is also known as the phosphatidic acid pathway, and it is mainly associated with the liver and adipose tissue. All membrane-localized enzymes are coloured dark green in the image. First, dihydroxyacetone phosphate (or glycerone phosphate) from glycolysis is used by the cytosolic enzyme glycerol-3-phosphate dehydrogenase [NAD(+)] to synthesize sn-glycerol 3-phosphate. Second, the mitochondrial outer membrane enzyme glycerol-3-phosphate acyltransferase esterifies an acyl-group to the sn-1 position of sn-glycerol 3-phosphate to form 1-acyl-sn-glycerol 3-phosphate (lysophosphatidic acid or LPA). The next three steps are localized to the endoplasmic reticulum membrane. The enzyme 1-acyl-sn-glycerol-3-phosphate acyltransferase converts LPA into phosphatidic acid (1,2-diacyl-sn-glycerol 3-phosphate) by esterifying an acyl-group to the sn-2 position of the glycerol backbone. Next, magnesium-dependent phosphatidate phosphatase catalyzes the conversion of phosphatidic acid into diacylglycerol. Last, the enzyme diacylglycerol O-acyltransferase synthesizes triacylglycerol from diacylglycerol and a fatty acyl-CoA.